Pathway: 2-Oxocarboxylic acid metabolism - Acidovorax temperans
KEGG pathway atem01210
Organism: Acidovorax temperans (Prokaryotes > Bacteria > Betaproteobacteria > Acidovorax)
The steps and any description are KEGG's general ones. This genome's genes are matched to them by orthology.
Class: Pathway map

[Valine/isoleucine biosynthesis, pyruvate => valine / 2-oxobutanoate => isoleucine (module M00019, complete in this genome)]
1) Pyruvate => (S)-2-Acetolactate. (S)-2-Acetolactate + CO2 <=> 2 Pyruvate (R00226, EC 2.2.1.6). Catalysed by acetolactate synthase I/II/III large subunit: PQV96_10255, PQV96_16015; acetolactate synthase I/III small subunit: ilvN (PQV96_10250).
2) (S)-2-Acetolactate <=> 3-Hydroxy-3-methyl-2-oxobutanoic acid (R05071, EC 1.1.1.86). Catalysed by ketol-acid reductoisomerase: ilvC (PQV96_10245).
3) 3-Hydroxy-3-methyl-2-oxobutanoic acid => (R)-2,3-Dihydroxy-3-methylbutanoate. (R)-2,3-Dihydroxy-3-methylbutanoate + NADP+ <=> 3-Hydroxy-3-methyl-2-oxobutanoic acid + NADPH + H+ (R04440, EC 1.1.1.86). Catalysed by ketol-acid reductoisomerase: ilvC.
* Alternative to steps 2-3: (S)-2-Acetolactate => (R)-2,3-Dihydroxy-3-methylbutanoate. (R)-2,3-Dihydroxy-3-methylbutanoate + NADP+ <=> (S)-2-Acetolactate + NADPH + H+ (R04439, EC 1.1.1.86). Catalysed by ketol-acid reductoisomerase: ilvC.
4) (R)-2,3-Dihydroxy-3-methylbutanoate => 3-Methyl-2-oxobutanoic acid. (R)-2,3-Dihydroxy-3-methylbutanoate <=> 3-Methyl-2-oxobutanoic acid + H2O (R04441, EC 4.2.1.9). Catalysed by dihydroxy-acid dehydratase: ilvD (PQV96_08120).
5) 3-Methyl-2-oxobutanoic acid <=> L-Valine. L-Valine + 2-Oxoglutarate <=> 3-Methyl-2-oxobutanoic acid + L-Glutamate (R01214, EC 2.6.1.42). Catalysed by branched-chain amino acid aminotransferase: PQV96_19655.
6) New starting compound: 2-Oxobutanoate => (S)-2-Aceto-2-hydroxybutanoate. Pyruvate + 2-Oxobutanoate <=> (S)-2-Aceto-2-hydroxybutanoate + CO2 (R08648, EC 2.2.1.6). Catalysed by acetolactate synthase I/II/III large subunit: PQV96_10255, PQV96_16015; acetolactate synthase I/III small subunit: ilvN.
7) (S)-2-Aceto-2-hydroxybutanoate <=> (R)-3-Hydroxy-3-methyl-2-oxopentanoate (R05069, EC 1.1.1.86). Catalysed by ketol-acid reductoisomerase: ilvC.
8) (R)-3-Hydroxy-3-methyl-2-oxopentanoate => (R)-2,3-Dihydroxy-3-methylpentanoate. (R)-2,3-Dihydroxy-3-methylpentanoate + NADP+ <=> (R)-3-Hydroxy-3-methyl-2-oxopentanoate + NADPH + H+ (R05068, EC 1.1.1.86). Catalysed by ketol-acid reductoisomerase: ilvC.
9) (R)-2,3-Dihydroxy-3-methylpentanoate => (S)-3-Methyl-2-oxopentanoic acid. (R)-2,3-Dihydroxy-3-methylpentanoate <=> (S)-3-Methyl-2-oxopentanoic acid + H2O (R05070, EC 4.2.1.9). Catalysed by dihydroxy-acid dehydratase: ilvD.
10) (S)-3-Methyl-2-oxopentanoic acid <=> L-Isoleucine. L-Isoleucine + 2-Oxoglutarate <=> (S)-3-Methyl-2-oxopentanoic acid + L-Glutamate (R02199, EC 2.6.1.42). Catalysed by branched-chain amino acid aminotransferase: PQV96_19655.

[Citrate cycle, first carbon oxidation, oxaloacetate => 2-oxoglutarate (module M00010, complete in this genome)]
1) Oxaloacetate + Acetyl-CoA => Citrate. Citrate + CoA <=> Acetyl-CoA + H2O + Oxaloacetate (R00351, EC 2.3.3.1, 2.3.3.5). Catalysed by citrate synthase: PQV96_12480; 2-methylcitrate synthase: prpC (PQV96_19910).
2) Citrate => Isocitrate. Citrate <=> cis-Aconitate + H2O (R01325, EC 4.2.1.3). Catalysed by aconitate hydratase: PQV96_13660; aconitate hydratase 2 / 2-methylisocitrate dehydratase: acnB (PQV96_12430). Then: Isocitrate <=> cis-Aconitate + H2O (R01900, EC 4.2.1.3). Catalysed by aconitate hydratase: PQV96_13660; aconitate hydratase 2 / 2-methylisocitrate dehydratase: acnB. Alternatively: Citrate <=> Isocitrate (R01324, EC 4.2.1.3). Catalysed by aconitate hydratase: PQV96_13660; aconitate hydratase 2 / 2-methylisocitrate dehydratase: acnB.
3) Isocitrate => 2-Oxoglutarate. Isocitrate + NADP+ <=> Oxalosuccinate + NADPH + H+ (R01899, EC 1.1.1.42). Catalysed by isocitrate dehydrogenase: icd (PQV96_09210), PQV96_20365. Then: Oxalosuccinate <=> 2-Oxoglutarate + CO2 (R00268, EC 1.1.1.42). Catalysed by isocitrate dehydrogenase: icd, PQV96_20365. Alternatively: Isocitrate + NADP+ <=> 2-Oxoglutarate + CO2 + NADPH + H+ (R00267, EC 1.1.1.42). Catalysed by isocitrate dehydrogenase: icd, PQV96_20365.

[Ornithine biosynthesis, glutamate => ornithine (module M00028, complete in this genome)]
1) L-Glutamate => N-Acetyl-L-glutamate. Acetyl-CoA + L-Glutamate <=> CoA + N-Acetyl-L-glutamate (R00259, EC 2.3.1.1). Catalysed by glutamate N-acetyltransferase / amino-acid N-acetyltransferase: argJ (PQV96_16530); amino-acid N-acetyltransferase: argA (PQV96_11105).
2) N-Acetyl-L-glutamate => N-Acetyl-L-glutamate 5-phosphate. ATP + N-Acetyl-L-glutamate <=> ADP + N-Acetyl-L-glutamate 5-phosphate (R02649, EC 2.7.2.8). Catalysed by acetylglutamate kinase: argB (PQV96_17590).
3) N-Acetyl-L-glutamate 5-phosphate => N-Acetyl-L-glutamate 5-semialdehyde. N-Acetyl-L-glutamate 5-semialdehyde + Orthophosphate + NADP+ <=> N-Acetyl-L-glutamate 5-phosphate + NADPH + H+ (R03443, EC 1.2.1.38). Catalysed by N-acetyl-gamma-glutamyl-phosphate reductase: argC (PQV96_00155), argC (PQV96_16830).
4) N-Acetyl-L-glutamate 5-semialdehyde => N-Acetylornithine. N-Acetylornithine + 2-Oxoglutarate <=> N-Acetyl-L-glutamate 5-semialdehyde + L-Glutamate (R02283, EC 2.6.1.11). Catalysed by acetylornithine/N-succinyldiaminopimelate aminotransferase: PQV96_13595.
5) N-Acetylornithine => L-Ornithine. N-Acetylornithine + H2O <=> Acetate + L-Ornithine (R00669, EC 3.5.1.16). Catalysed by acetylornithine deacetylase: argE (PQV96_18325). Alternatively: N-Acetylornithine + L-Glutamate <=> L-Ornithine + N-Acetyl-L-glutamate (R02282, EC 2.3.1.35). Catalysed by glutamate N-acetyltransferase / amino-acid N-acetyltransferase: argJ.

[Leucine biosynthesis, 2-oxoisovalerate => 2-oxoisocaproate (module M00432, complete in this genome)]
1) 3-Methyl-2-oxobutanoic acid + Acetyl-CoA => alpha-Isopropylmalate. alpha-Isopropylmalate + CoA <=> Acetyl-CoA + 3-Methyl-2-oxobutanoic acid + H2O (R01213, EC 2.3.3.13). Catalysed by 2-isopropylmalate synthase: PQV96_10235, leuA (PQV96_20965).
2) alpha-Isopropylmalate => (2R,3S)-3-Isopropylmalate. alpha-Isopropylmalate <=> 2-Isopropylmaleate + H2O (R03968, EC 4.2.1.33). Catalysed by 3-isopropylmalate/(R)-2-methylmalate dehydratase large subunit: leuC (PQV96_15740); 3-isopropylmalate/(R)-2-methylmalate dehydratase small subunit: leuD (PQV96_15750). Then: (2R,3S)-3-Isopropylmalate <=> 2-Isopropylmaleate + H2O (R04001, EC 4.2.1.33). Catalysed by 3-isopropylmalate/(R)-2-methylmalate dehydratase large subunit: leuC; 3-isopropylmalate/(R)-2-methylmalate dehydratase small subunit: leuD.
3) (2R,3S)-3-Isopropylmalate => 4-Methyl-2-oxopentanoate. (2R,3S)-3-Isopropylmalate + NAD+ <=> (2S)-2-Isopropyl-3-oxosuccinate + NADH + H+ (R04426, EC 1.1.1.85). Catalysed by 3-isopropylmalate dehydrogenase: leuB (PQV96_15755). Then: 4-Methyl-2-oxopentanoate + CO2 <=> (2S)-2-Isopropyl-3-oxosuccinate (R01652). Non-enzymatic.

[Isoleucine biosynthesis, pyruvate => 2-oxobutanoate (module M00535, partly present)]
1) Pyruvate => (R)-2-Methylmalate. Reaction R07399. No gene is listed for this step.
2) (R)-2-Methylmalate => 2-Methylmaleate. (R)-2-Methylmalate <=> 2-Methylmaleate + H2O (R03896, EC 4.2.1.35). Catalysed by 3-isopropylmalate/(R)-2-methylmalate dehydratase large subunit: leuC; 3-isopropylmalate/(R)-2-methylmalate dehydratase small subunit: leuD.
3) 2-Methylmaleate => D-erythro-3-Methylmalate. 2-Methylmaleate + H2O <=> D-erythro-3-Methylmalate (R03898, EC 4.2.1.35). Catalysed by 3-isopropylmalate/(R)-2-methylmalate dehydratase large subunit: leuC; 3-isopropylmalate/(R)-2-methylmalate dehydratase small subunit: leuD.
4) D-erythro-3-Methylmalate => 2-Oxobutanoate. 2-Oxobutanoate + CO2 + NADH + H+ <=> D-erythro-3-Methylmalate + NAD+ (R00994, EC 1.1.1.85). Catalysed by 3-isopropylmalate dehydrogenase: leuB.

[Further reactions]
* L-Aspartate => 4-Phospho-L-aspartate. ATP + L-Aspartate <=> ADP + 4-Phospho-L-aspartate (R00480, EC 2.7.2.4). Catalysed by aspartate kinase: PQV96_08905.
* 4-Phospho-L-aspartate => L-Aspartate 4-semialdehyde. L-Aspartate 4-semialdehyde + Orthophosphate + NADP+ <=> 4-Phospho-L-aspartate + NADPH + H+ (R02291, EC 1.2.1.11). Catalysed by aspartate-semialdehyde dehydrogenase: asd (PQV96_15760).
* 2-Oxoglutarate <=> L-Glutamate. L-Alanine + 2-Oxoglutarate <=> Pyruvate + L-Glutamate (R00258, EC 2.6.1.2). Catalysed by alanine-synthesizing transaminase: PQV96_15665.
* Links 2-Oxoglutarate + L-Phenylalanine and L-Glutamate + Phenylpyruvate. L-Phenylalanine + 2-Oxoglutarate <=> Phenylpyruvate + L-Glutamate (R00694, EC 2.6.1.1). Catalysed by aspartate aminotransferase: PQV96_16020.
* Links 2-Oxoglutarate + L-Tyrosine and L-Glutamate + 3-(4-Hydroxyphenyl)pyruvate. L-Tyrosine + 2-Oxoglutarate <=> 3-(4-Hydroxyphenyl)pyruvate + L-Glutamate (R00734, EC 2.6.1.1). Catalysed by aspartate aminotransferase: PQV96_16020.
* 2-Oxoglutarate => Succinyl-CoA. 2-Oxoglutarate + CoA + NAD+ <=> Succinyl-CoA + CO2 + NADH + H+ (R08549, EC 1.2.1.105). Catalysed by 2-oxoglutarate dehydrogenase E1 component: PQV96_11075; dihydrolipoyl dehydrogenase: lpdA (PQV96_08895), PQV96_10755, lpdA (PQV96_11065); 2-oxoglutarate dehydrogenase E2 component (dihydrolipoamide succinyltransferase): odhB (PQV96_11070).
* 2-Oxoadipate => Glutaryl-CoA. 2-Oxoadipate + CoA + NAD+ <=> Glutaryl-CoA + CO2 + NADH + H+ (R01933, EC 1.2.1.-). Catalysed by dihydrolipoyl dehydrogenase: lpdA, PQV96_10755; 2-oxoglutarate dehydrogenase E2 component (dihydrolipoamide succinyltransferase): odhB.
* 2-Oxoadipate <=> L-2-Aminoadipate. L-2-Aminoadipate + 2-Oxoglutarate <=> 2-Oxoadipate + L-Glutamate (R01939, EC 2.6.1.39). Catalysed by 2-aminoadipate transaminase: PQV96_02900, PQV96_10435.
* Pyruvate => Acetyl-CoA. Pyruvate + CoA + NAD+ <=> Acetyl-CoA + CO2 + NADH + H+ (R00209, EC 1.2.1.104). Catalysed by pyruvate dehydrogenase E1 component: aceE (PQV96_08885), mdeB (PQV96_12085); dihydrolipoyl dehydrogenase: lpdA, PQV96_10755; pyruvate dehydrogenase E2 component (dihydrolipoyllysine-residue acetyltransferase): aceF (PQV96_08890).
* 3-Methyl-2-oxobutanoic acid => 2-Methylpropanoyl-CoA. 3-Methyl-2-oxobutanoic acid + CoA + NAD+ <=> 2-Methylpropanoyl-CoA + CO2 + NADH + H+ (R01210, EC 1.2.1.25). Catalysed by dihydrolipoyl dehydrogenase: lpdA, PQV96_10755.
* 2-Oxobutanoate <=> (S)-2-Aminobutanoate. (S)-2-Aminobutanoate + 2-Oxoglutarate <=> 2-Oxobutanoate + L-Glutamate (R10991, EC 2.6.1.42). Catalysed by branched-chain amino acid aminotransferase: PQV96_19655.
* (S)-3-Methyl-2-oxopentanoic acid => (S)-2-Methylbutanoyl-CoA. (S)-3-Methyl-2-oxopentanoic acid + CoA + NAD+ <=> (S)-2-Methylbutanoyl-CoA + CO2 + NADH + H+ (R03171, EC 1.2.1.25). Catalysed by dihydrolipoyl dehydrogenase: lpdA, PQV96_10755.
* Oxaloacetate <=> L-Aspartate. L-Aspartate + 2-Oxoglutarate <=> Oxaloacetate + L-Glutamate (R00355, EC 2.6.1.1). Catalysed by aspartate aminotransferase: PQV96_16020.
* alpha-Isopropylmalate => (2R,3S)-3-Isopropylmalate. (2R,3S)-3-Isopropylmalate <=> alpha-Isopropylmalate (R10170, EC 4.2.1.33). Catalysed by 3-isopropylmalate/(R)-2-methylmalate dehydratase large subunit: leuC; 3-isopropylmalate/(R)-2-methylmalate dehydratase small subunit: leuD.
* (2R,3S)-3-Isopropylmalate => 4-Methyl-2-oxopentanoate. (2R,3S)-3-Isopropylmalate + NAD+ <=> 4-Methyl-2-oxopentanoate + CO2 + NADH + H+ (R10052, EC 1.1.1.85). Catalysed by 3-isopropylmalate dehydrogenase: leuB.
* 4-Methyl-2-oxopentanoate <=> L-Leucine. L-Leucine + 2-Oxoglutarate <=> 4-Methyl-2-oxopentanoate + L-Glutamate (R01090, EC 2.6.1.42). Catalysed by branched-chain amino acid aminotransferase: PQV96_19655.
* 4-Methyl-2-oxopentanoate => 3-Methylbutanoyl-CoA. 4-Methyl-2-oxopentanoate + CoA + NAD+ <=> 3-Methylbutanoyl-CoA + CO2 + NADH + H+ (R01651, EC 1.2.1.25). Catalysed by dihydrolipoyl dehydrogenase: lpdA, PQV96_10755.
* L-Alanine <=> Pyruvate. L-Alanine + Glyoxylate <=> Pyruvate + Glycine (R00369, EC 2.6.1.-). Catalysed by 2-aminoadipate transaminase: PQV96_02900, PQV96_10435.
* 2-(2'-Methylthio)ethylmalic acid <=> 3-(2'-Methylthio)ethylmalic acid (R08620, EC 4.2.1.170). Catalysed by 3-isopropylmalate/(R)-2-methylmalate dehydratase large subunit: leuC.
* Links 2-Oxo-5-methylthiopentanoic acid and Homomethionine. 2-Oxo-5-methylthiopentanoic acid + L-Amino acid <=> Homomethionine + 2-Oxo acid (R08622, EC 2.6.1.-). Catalysed by branched-chain amino acid aminotransferase: PQV96_19655.
* 2-(3'-Methylthio)propylmalic acid <=> 3-(3'-Methylthio)propylmalic acid (R08624, EC 4.2.1.170). Catalysed by 3-isopropylmalate/(R)-2-methylmalate dehydratase large subunit: leuC.
* Links 2-Oxo-6-methylthiohexanoic acid and Dihomomethionine. 2-Oxo-6-methylthiohexanoic acid + L-Amino acid <=> Dihomomethionine + 2-Oxo acid (R08626, EC 2.6.1.-). Catalysed by branched-chain amino acid aminotransferase: PQV96_19655.
* 2-(4'-Methylthio)butylmalic acid <=> 3-(4'-Methylthio)butylmalic acid (R08628, EC 4.2.1.170). Catalysed by 3-isopropylmalate/(R)-2-methylmalate dehydratase large subunit: leuC.
* 2-(5'-Methylthio)pentylmalic acid <=> 3-(5'-Methylthio)pentylmalic acid (R08634, EC 4.2.1.170). Catalysed by 3-isopropylmalate/(R)-2-methylmalate dehydratase large subunit: leuC.
* 2-(6'-Methylthio)hexylmalic acid <=> 3-(6'-Methylthio)hexylmalic acid (R08641, EC 4.2.1.170). Catalysed by 3-isopropylmalate/(R)-2-methylmalate dehydratase large subunit: leuC.
* 2-(7'-Methylthio)heptylmalic acid <=> 3-(7'-Methylthio)heptylmalic acid (R08645, EC 4.2.1.170). Catalysed by 3-isopropylmalate/(R)-2-methylmalate dehydratase large subunit: leuC.

[Modules complete in this genome]
* Valine/isoleucine biosynthesis, pyruvate => valine / 2-oxobutanoate => isoleucine (M00019)
* Ornithine biosynthesis, glutamate => ornithine (M00028)
* Citrate cycle, first carbon oxidation, oxaloacetate => 2-oxoglutarate (M00010)
* Citrate cycle, second carbon oxidation, 2-oxoglutarate => oxaloacetate (M00011)
* Leucine biosynthesis, 2-oxoisovalerate => 2-oxoisocaproate (M00432)
* Pyruvate oxidation, pyruvate => acetyl-CoA (M00307)
